A KEGG organism pathway
Organism: Bacillus subtilis subsp. subtilis RO-NN-1 (Prokaryotes > Bacteria > Bacilli > Bacillus)
The steps and any description are KEGG's general ones. This genome's genes are matched to them by orthology.

[Reaction sequence 1]
Step 1: Acetyl-CoA <=> Acetyl phosphate. Acetyl-CoA + Orthophosphate <=> CoA + Acetyl phosphate (R00230, EC 2.3.1.8). Catalysed by phosphate acetyltransferase: pta (I33_3914).
Step 2: Acetyl phosphate <=> Acetate. ATP + Acetate <=> ADP + Acetyl phosphate (R00315, EC 2.7.2.1). Catalysed by acetate kinase: ackA (I33_2997).

[Further reactions]
* L-Cysteine => 3-Sulfino-L-alanine. L-Cysteine + Oxygen <=> 3-Sulfino-L-alanine (R00893, EC 1.13.11.20). Catalysed by cysteine dioxygenase: I33_3198.
* L-Glutamate => 2-Oxoglutarate. L-Glutamate + NAD+ + H2O <=> 2-Oxoglutarate + Ammonia + NADH + H+ (R00243, EC 1.4.1.2). Catalysed by glutamate dehydrogenase: rocG (I33_3929), gudB (I33_2360).
* Taurine => 5-L-Glutamyl-taurine. (5-L-Glutamyl)-peptide + Taurine <=> Peptide + 5-L-Glutamyl-taurine (R01687, EC 2.3.2.2). Catalysed by gamma-glutamyltranspeptidase / glutathione hydrolase: I33_2063.
* Taurine + Pyruvate <=> Sulfoacetaldehyde + L-Alanine (R05652, EC 2.6.1.77). Catalysed by taurine-pyruvate aminotransferase: I33_1053.
* L-Alanine <=> Pyruvate. L-Alanine + NAD+ + H2O <=> Pyruvate + Ammonia + NADH + H+ (R00396, EC 1.4.1.1). Catalysed by alanine dehydrogenase: ald (I33_3284).

[Compounds on the reference map, across all species]
Pyruvate; Acetyl-CoA; L-Glutamate; 2-Oxoglutarate; Acetate; L-Alanine; Acetaldehyde; Sulfite; L-Cysteine; Acetyl phosphate; Taurine; L-Cysteate; Hypotaurine; Sulfoacetaldehyde; 3-Sulfino-L-alanine; Cysteamine; Taurocyamine; N-Phosphotaurocyamine; Taurocholate; 2-Hydroxyethanesulfonate; 5-L-Glutamyl-taurine; Aminoacetaldehyde; Sulfoacetate; Sulfoacetyl-CoA

Name of this pathway: Taurine and hypotaurine metabolism - Bacillus subtilis subsp. subtilis RO-NN-1
KEGG pathway bsr00430
Class: Metabolism > Metabolism of other amino acids

[Modules complete in this genome]
* Phosphate acetyltransferase-acetate kinase pathway, acetyl-CoA => acetate (M00579)

[Related pathways]
* Cysteine and methionine metabolism; Cyanoamino acid metabolism; Glutathione metabolism; Pyruvate metabolism; Sulfur metabolism
